One subsystem of filtered-Reactions.tbl (DriesClose/Validation-PaRMMoSaHN), a genome-scale metabolic model of an organism or community that the file does not name: 9 reactions and 8 genes.

1. pyruvate:pyruvate acetaldehydetransferase (decarboxylating), EC 2.2.1.6, 4.1.3.18
   H+ + 2 Pyruvate → CO2 + ALCTT  (cytosol)
   Genes: (EABAIN_06315 or EABAIN_06475 or EABAIN_11345) and EABAIN_06480

2. 2-Acetolactate carboxy-lyase, EC 4.1.1.5
   H+ + ALCTT → CO2 + ACTN  (cytosol)
   Genes: EABAIN_05925 or EABAIN_06495

3. 2-Acetolactate pyruvate-lyase (carboxylating), EC 2.2.1.6, 4.1.3.18
   ALCTT + TPP ⇌ Pyruvate + 2-Hydroxyethyl-ThPP  (cytosol)
   Genes: (EABAIN_06315 or EABAIN_06475 or EABAIN_11345) and EABAIN_06480

4. pyruvate:thiamin diphosphate acetaldehydetransferase (decarboxylating), EC 2.2.1.6, 4.1.3.18
   H+ + Pyruvate + TPP → CO2 + 2-Hydroxyethyl-ThPP  (cytosol)
   Genes: EABAIN_00235 and (EABAIN_00240 or EABAIN_06480) and (EABAIN_06315 or EABAIN_06475 or EABAIN_11345)

5. (S)-2-Aceto-2-hydroxybutanoate pyruvate-lyase (carboxylating), EC 2.2.1.6, 4.1.3.18
   2-Hydroxyethyl-ThPP + 2-Oxobutyrate ⇌ TPP + 2-Aceto-2-hydroxybutanoate  (cytosol)
   Genes: (EABAIN_06315 or EABAIN_06475 or EABAIN_11345) and EABAIN_06480

6. (S)-2-Acetolactate pyruvate-lyase (carboxylating), EC 2.2.1.6, 4.1.3.18
   TPP + (2S)-2-hydroxy-2-methyl-3-oxobutanoate ⇌ Pyruvate + 2-Hydroxyethyl-ThPP  (cytosol)
   Genes: (EABAIN_06315 or EABAIN_06475 or EABAIN_11345) and EABAIN_06480

7. pyruvate:2-oxobutanoate acetaldehydetransferase (decarboxylating), EC 2.2.1.6, 4.1.3.18
   H+ + Pyruvate + 2-Oxobutyrate → CO2 + 2-Aceto-2-hydroxybutanoate  (cytosol)
   Genes: (EABAIN_06315 or EABAIN_06475 or EABAIN_11345) and EABAIN_06480

8. pyruvate:pyruvate acetaldehydetransferase (decarboxylating), EC 2.2.1.6, 4.1.3.18
   H+ + 2 Pyruvate → CO2 + (2S)-2-hydroxy-2-methyl-3-oxobutanoate  (cytosol)
   Genes: (EABAIN_06315 or EABAIN_06475 or EABAIN_11345) and EABAIN_06480

9. (S)-2-Hydroxy-2-methyl-3-oxobutanoate carboxy-lyase, EC 4.1.1.5
   H+ + (2S)-2-hydroxy-2-methyl-3-oxobutanoate → CO2 + (-)-acetoin  (cytosol)
   Genes: EABAIN_05925 or EABAIN_06495

Genes: EABAIN_06315, EABAIN_06475, EABAIN_11345, EABAIN_06480, EABAIN_00235, EABAIN_00240, EABAIN_05925, EABAIN_06495

Subsystem: pyruvate fermentation to (R)-acetoin II